One subsystem of UTI89 (PaulineGHG/aucomana), a genome-scale metabolic model of an organism or community that the file does not name: 6 reactions and 7 genes.

1. 1-deoxyxylulose-5-phosphate synthase
   H+ + pyruvate + D-glyceraldehyde 3-phosphate → 1-deoxy-D-xylulose 5-phosphate + CO2  (cytosol)
   Genes: UTI89_C0443

2. thiazole synthase
   1-deoxy-D-xylulose 5-phosphate + 2-iminoacetate + a thiocarboxylated-[ThiS sulfur-carrier protein] → 2-[(2R,5Z)-2-carboxy-4-methylthiazol-5(2H)-ylidene]ethyl phosphate + 2 H2O + a [ThiS sulfur-carrier protein]  (cytosol)
   Genes: UTI89_C3829

3. adenylyltransferase ThiF
   a [ThiS sulfur-carrier protein] + ATP + H+ → a carboxy-adenylated-[ThiS sulfur-carrier protein] + diphosphate  (cytosol)
   Genes: UTI89_C3827

4. 2-iminoacetate synthase
   S-adenosyl-L-methionine + L-tyrosine + NADPH → 2-iminoacetate + 4-methylphenol + 5'-deoxyadenosine + L-methionine + NADP+ + H+  (cytosol)
   Genes: UTI89_C3830

5. cysteine desulfurase
   an [L-cysteine desulfurase]-S-sulfanyl-L-cysteine + a [ThiI sulfur-carrier protein]-L-cysteine → an [L-cysteine desulfurase]-L-cysteine + a [ThiI sulfur-carrier protein]-S-sulfanyl-L-cysteine  (cytosol)
   Genes: (UTI89_C1872) or (UTI89_C2852) or (UTI89_C3183)

6. cysteine desulfurase
   L-cysteine + an [L-cysteine desulfurase]-L-cysteine → an [L-cysteine desulfurase]-S-sulfanyl-L-cysteine + L-alanine  (cytosol)
   Genes: (UTI89_C1872) or (UTI89_C2852) or (UTI89_C3183)

Genes: UTI89_C0443, UTI89_C3830, UTI89_C1872, UTI89_C2852, UTI89_C3183, UTI89_C3827, UTI89_C3829

Subsystem: thiazole component of thiamine diphosphate biosynthesis I